Metabolic pathways - Rubrobacter marinus (part 5 of 7)
KEGG pathway rmar01100
Organism: Rubrobacter marinus (Prokaryotes > Bacteria > Actinomycetota > Rubrobacter)
Derived from the reference map by orthology, which does not show that the pathway is active here.

## Further reactions
- 2-Oxoglutarate <=> L-Glutamate. L-Glutamate + NAD+ + H2O <=> 2-Oxoglutarate + Ammonia + NADH + H+ (R00243, EC 1.4.1.3). Catalysed by glutamate dehydrogenase (NAD(P)+): GBA65_03935.
- L-erythro-4-Hydroxyglutamate <=> L-1-Pyrroline-3-hydroxy-5-carboxylate. L-1-Pyrroline-3-hydroxy-5-carboxylate + NAD+ + 2 H2O <=> L-erythro-4-Hydroxyglutamate + NADH + H+ (R04444, EC 1.2.1.88). Catalysed by 1-pyrroline-5-carboxylate dehydrogenase: pruA.
- L-erythro-4-Hydroxyglutamate <=> L-1-Pyrroline-3-hydroxy-5-carboxylate. L-1-Pyrroline-3-hydroxy-5-carboxylate + NADP+ + 2 H2O <=> L-erythro-4-Hydroxyglutamate + NADPH + H+ (R04445, EC 1.2.1.88). Catalysed by 1-pyrroline-5-carboxylate dehydrogenase: pruA.
- L-erythro-4-Hydroxyglutamate <=> L-4-Hydroxyglutamate semialdehyde. L-erythro-4-Hydroxyglutamate + NADH + H+ <=> L-4-Hydroxyglutamate semialdehyde + NAD+ + H2O (R05051, EC 1.2.1.88). Catalysed by 1-pyrroline-5-carboxylate dehydrogenase: pruA.
- Glyoxylate <=> Glycolate. Glycolate + Acceptor <=> Glyoxylate + Reduced acceptor (R00476, EC 1.1.99.14). Catalysed by glycolate dehydrogenase FAD-linked subunit: GBA65_04655; glycolate dehydrogenase FAD-binding subunit: GBA65_04660; glycolate dehydrogenase iron-sulfur subunit: GBA65_04665.
- Hydroxypyruvate <=> 2-Hydroxy-3-oxopropanoate (R01394, EC 5.3.1.22). Catalysed by hydroxypyruvate isomerase: GBA65_04645.
- Acetate <=> Acetyl adenylate. ATP + Acetate <=> Diphosphate + Acetyl adenylate (R00316, EC 6.2.1.1). Catalysed by acetyl-CoA synthetase: acs, GBA65_16395.
- Acetyl adenylate <=> Acetyl-CoA. Acetyl adenylate + CoA <=> AMP + Acetyl-CoA (R00236, EC 6.2.1.1). Catalysed by acetyl-CoA synthetase: acs, GBA65_16395.
- Acetaldehyde <=> Acetate. Acetaldehyde + NAD+ + H2O <=> Acetate + NADH + H+ (R00710, EC 1.2.1.3). Catalysed by aldehyde dehydrogenase (NAD+): GBA65_08300.
- (S)-Lactate <=> (R)-Lactate (R01450, EC 5.1.2.1). Catalysed by lactate racemase: larA (GBA65_01115).
- Pyruvate <=> (R)-Lactate. (R)-Lactate + 2 Ferricytochrome c <=> Pyruvate + 2 Ferrocytochrome c + 2 H+ (R00197, EC 1.1.2.4). Catalysed by D-lactate dehydrogenase (cytochrome): GBA65_16515.
- Acetyl phosphate <=> Acetate. Acetyl phosphate + H2O <=> Acetate + Orthophosphate (R00317, EC 3.6.1.7). Catalysed by acylphosphatase: GBA65_14360.
- Pyruvate <=> Acetyl-CoA. Pyruvate + CoA + NAD+ <=> Acetyl-CoA + CO2 + NADH + H+ (R00209, EC 1.2.1.104). Catalysed by pyruvate dehydrogenase E1 component subunit alpha: GBA65_04740; pyruvate dehydrogenase E1 component subunit beta: GBA65_04745; pyruvate dehydrogenase E1 component: GBA65_15395; dihydrolipoyl dehydrogenase: GBA65_18640; pyruvate dehydrogenase E2 component (dihydrolipoyllysine-residue acetyltransferase): GBA65_04755, GBA65_08460, GBA65_16135, GBA65_16755.
- D-Alanine <=> D-Alanyl-D-alanine. ATP + 2 D-Alanine <=> ADP + Orthophosphate + D-Alanyl-D-alanine (R01150, EC 6.3.2.4). Catalysed by D-alanine-D-alanine ligase: GBA65_03775, GBA65_04720.
- Pyruvate <=> Mercaptopyruvate. Mercaptopyruvate + Thioredoxin <=> Hydrogen sulfide + Pyruvate + Thioredoxin disulfide (R03105, EC 2.8.1.2). Catalysed by thiosulfate/3-mercaptopyruvate sulfurtransferase: GBA65_05290.
- L-Cysteine + [Enzyme]-cysteine <=> [Enzyme]-S-sulfanylcysteine. [Enzyme]-cysteine + L-Cysteine <=> [Enzyme]-S-sulfanylcysteine + L-Alanine (R07460, EC 2.8.1.7). Catalysed by cysteine desulfurase: GBA65_11115, GBA65_20465.
- Phosphoenolpyruvate <=> Pyruvate. Nucleoside triphosphate + Pyruvate <=> NDP + Phosphoenolpyruvate (R02320, EC 2.7.1.40). Catalysed by pyruvate kinase: pyk.
- Enolpyruvoyl-2-diphospho-5'-guanosine <=> Dehydro coenzyme F420-0. Enolpyruvoyl-2-diphospho-5'-guanosine + 7,8-Didemethyl-8-hydroxy-5-deazariboflavin <=> GMP + Dehydro coenzyme F420-0 (R12648, EC 2.7.8.28). Catalysed by LPPG:FO 2-phospho-L-lactate transferase: GBA65_08890.
- Oxaloacetate <=> L-Aspartate. L-Aspartate + H2O + Oxygen <=> Oxaloacetate + Ammonia + Hydrogen peroxide (R00357, EC 1.4.3.16). Catalysed by L-aspartate oxidase: nadB.
- L-Threonine O-3-phosphate <=> D-1-Aminopropan-2-ol O-phosphate. L-Threonine O-3-phosphate <=> D-1-Aminopropan-2-ol O-phosphate + CO2 (R06530, EC 4.1.1.81). Catalysed by threonine-phosphate decarboxylase: GBA65_11820.
- 2-Oxoglutarate <=> Succinyl-CoA. 2-Oxoglutarate + CoA + NAD+ <=> Succinyl-CoA + CO2 + NADH + H+ (R08549, EC 1.2.1.105). Catalysed by 2-oxoglutarate dehydrogenase E1 component: GBA65_18400; dihydrolipoyl dehydrogenase: GBA65_18640; 2-oxoglutarate dehydrogenase E2 component (dihydrolipoamide succinyltransferase): odhB.
- D-Glutamate <=> D-Glutamine. D-Glutamine + H2O <=> D-Glutamate + Ammonia (R01579, EC 3.5.1.2). Catalysed by phosphoribosylformylglycinamidine synthase subunit PurQ / glutaminase: purQ.
- (3S)-Citramalyl-CoA <=> (S)-2-Methylmalate. Succinyl-CoA + (S)-2-Methylmalate <=> Succinate + (3S)-Citramalyl-CoA (R03154, EC 2.8.3.22). Catalysed by itaconate CoA-transferase: GBA65_08290.
- Succinate semialdehyde <=> 2,4-Dihydroxyhept-2-enedioate. Succinate semialdehyde + Pyruvate <=> 2,4-Dihydroxyhept-2-enedioate (R01647, EC 4.1.2.52). Catalysed by 4-hydroxy-2-oxoheptanedioate aldolase: GBA65_08690, GBA65_17585.
- 2-Hydroxy-2,4-pentadienoate <=> 2-Hydroxy-6-oxoocta-2,4,7-trienoate. 2-Hydroxy-6-oxoocta-2,4,7-trienoate + H2O <=> 2-Hydroxy-2,4-pentadienoate + Acrylic acid (R05362, EC 3.7.1.9). Catalysed by 2-hydroxymuconate-semialdehyde hydrolase: GBA65_17525.
- 2-Hydroxy-6-oxoocta-2,4,7-trienoate <=> 3-Vinylcatechol. 3-Vinylcatechol + Oxygen <=> 2-Hydroxy-6-oxoocta-2,4,7-trienoate (R05404, EC 1.13.11.2). Catalysed by catechol 2,3-dioxygenase: GBA65_17515; catechol 2,3-dioxygenase: GBA65_11245, GBA65_15350.
- 2-Methylpropanoyl-CoA <=> 2-Methylprop-2-enoyl-CoA. 2-Methylpropanoyl-CoA + Acceptor <=> 2-Methylprop-2-enoyl-CoA + Reduced acceptor (R02661, EC 1.3.8.7). Catalysed by acyl-CoA dehydrogenase: GBA65_17075.
- (S)-3-Hydroxyisobutyrate <=> (S)-Methylmalonate semialdehyde. (S)-3-Hydroxyisobutyrate + NAD+ <=> (S)-Methylmalonate semialdehyde + NADH + H+ (R05066, EC 1.1.1.31). Catalysed by 3-hydroxyisobutyrate dehydrogenase: GBA65_19225.
- (S)-Methylmalonate semialdehyde <=> Propanoyl-CoA. (S)-Methylmalonate semialdehyde + CoA + NAD+ <=> Propanoyl-CoA + CO2 + NADH + H+ (R00935, EC 1.2.1.27). Catalysed by malonate-semialdehyde dehydrogenase (acetylating) / methylmalonate-semialdehyde dehydrogenase: mmsA.
- (S)-Methylmalonate semialdehyde <=> Methylmalonate. (S)-Methylmalonate semialdehyde + NAD+ + H2O <=> Methylmalonate + NADH + H+ (R03869, EC 1.2.1.3). Catalysed by aldehyde dehydrogenase (NAD+): GBA65_08300.
- (S)-Methylmalonate semialdehyde <=> L-3-Aminoisobutanoate. L-3-Aminoisobutanoate + 2-Oxoglutarate <=> (S)-Methylmalonate semialdehyde + L-Glutamate (R04188, EC 2.6.1.22). Catalysed by 4-aminobutyrate aminotransferase / (S)-3-amino-2-methylpropionate transaminase / 5-aminovalerate transaminase: gabT.
- 2-Phenylacetamide <=> Phenylacetic acid. 2-Phenylacetamide + H2O <=> Phenylacetic acid + Ammonia (R02540, EC 3.5.1.4). Catalysed by amidase: GBA65_08565, GBA65_09275.
- Benzene-1,2,4-triol <=> 2-Maleylacetate. Benzene-1,2,4-triol + Oxygen <=> 2-Maleylacetate (R03891, EC 1.13.11.37). Catalysed by hydroxyquinol 1,2-dioxygenase: GBA65_09705.
- Benzene-1,2,4-triol <=> 3-Hydroxy-cis,cis-muconate. Benzene-1,2,4-triol + Oxygen <=> 3-Hydroxy-cis,cis-muconate (R04061, EC 1.13.11.37). Catalysed by hydroxyquinol 1,2-dioxygenase: GBA65_09705.
- L-Phenylalanine <=> N-Acetyl-L-phenylalanine. Acetyl-CoA + L-Phenylalanine <=> CoA + N-Acetyl-L-phenylalanine (R00693, EC 2.3.1.53). Catalysed by L-phenylalanine/L-methionine N-acetyltransferase: GBA65_11130.
- Itaconate <=> Itaconyl-CoA. ATP + Itaconate + CoA <=> ADP + Orthophosphate + Itaconyl-CoA (R02404, EC 6.2.1.5). Catalysed by succinyl-CoA synthetase beta subunit: sucC.
- Itaconate <=> Itaconyl-CoA. Succinyl-CoA + Itaconate <=> Succinate + Itaconyl-CoA (R02407, EC 2.8.3.-). Catalysed by itaconate CoA-transferase: GBA65_08290.
- D-Fructose 6-phosphate <=> D-Fructose 1,6-bisphosphate. Diphosphate + D-Fructose 6-phosphate <=> Orthophosphate + D-Fructose 1,6-bisphosphate (R00764, EC 2.7.1.90). Catalysed by ATP-dependent phosphofructokinase / diphosphate-dependent phosphofructokinase: GBA65_06120.
- GTP <=> Guanosine 3'-diphosphate 5'-triphosphate. ATP + GTP <=> AMP + Guanosine 3'-diphosphate 5'-triphosphate (R00429, EC 2.7.6.5). Catalysed by GTP diphosphokinase / guanosine-3',5'-bis(diphosphate) 3'-diphosphatase: GBA65_11190.
- Guanosine 3'-diphosphate 5'-triphosphate <=> Guanosine 3',5'-bis(diphosphate). Guanosine 3'-diphosphate 5'-triphosphate + H2O <=> Guanosine 3',5'-bis(diphosphate) + Orthophosphate (R03409, EC 3.6.1.11, 3.6.1.40). Catalysed by exopolyphosphatase / guanosine-5'-triphosphate,3'-diphosphate pyrophosphatase: GBA65_03835.
- Guanosine 3',5'-bis(diphosphate) <=> GDP. Guanosine 3',5'-bis(diphosphate) + H2O <=> GDP + Diphosphate (R00336, EC 3.1.7.2). Catalysed by GTP diphosphokinase / guanosine-3',5'-bis(diphosphate) 3'-diphosphatase: GBA65_11190.
- GDP <=> GTP. GTP + Pyruvate <=> GDP + Phosphoenolpyruvate (R00430, EC 2.7.1.40). Catalysed by pyruvate kinase: pyk.
- Guanine <=> GMP. GMP + Diphosphate <=> Guanine + 5-Phospho-alpha-D-ribose 1-diphosphate (R01229, EC 2.4.2.8). Catalysed by hypoxanthine phosphoribosyltransferase: hpt (GBA65_05430), hpt (GBA65_15295).
- Xanthine <=> Xanthosine 5'-phosphate. Xanthosine 5'-phosphate + Diphosphate <=> Xanthine + 5-Phospho-alpha-D-ribose 1-diphosphate (R02142, EC 2.4.2.8). Catalysed by hypoxanthine phosphoribosyltransferase: hpt.
- Xanthosine 5'-phosphate <=> Xanthosine. Xanthosine 5'-phosphate + H2O <=> Xanthosine + Orthophosphate (R02719, EC 3.1.3.5). Catalysed by 5'-nucleotidase: GBA65_03975; 5'-nucleotidase: GBA65_01575; 5'/3'-nucleotidase: surE.
- dGTP <=> dGMP. dGTP + H2O <=> dGMP + Diphosphate (R01855, EC 3.6.1.-). Catalysed by XTP/dITP diphosphohydrolase: GBA65_04735.
- dGTP <=> Deoxyguanosine. dGTP + H2O <=> Deoxyguanosine + Triphosphate (R01856, EC 3.1.5.1). Catalysed by dGTPase: GBA65_10120.
- Deoxyguanosine <=> dGMP. dGMP + H2O <=> Deoxyguanosine + Orthophosphate (R01968, EC 3.1.3.5). Catalysed by 5'-nucleotidase: GBA65_03975; 5'-nucleotidase: GBA65_01575; 5'/3'-nucleotidase: surE.
- Tetrahydrofolate <=> 10-Formyltetrahydrofolate. 10-Formyltetrahydrofolate + H2O <=> Formate + Tetrahydrofolate (R00944, EC 3.5.1.10). Catalysed by formyltetrahydrofolate deformylase: purU (GBA65_12675).
- Tetrahydrofolate <=> Folinic acid. Folinic acid + L-Glutamate <=> Tetrahydrofolate + N-Formyl-L-glutamate (R03189, EC 2.1.2.5). Catalysed by glutamate formiminotransferase / 5-formyltetrahydrofolate cyclo-ligase: GBA65_11780, GBA65_11785.
- Folinic acid <=> 5,10-Methenyltetrahydrofolate. ATP + Folinic acid + H+ <=> ADP + Orthophosphate + 5,10-Methenyltetrahydrofolate (R02301, EC 6.3.3.2). Catalysed by glutamate formiminotransferase / 5-formyltetrahydrofolate cyclo-ligase: GBA65_11780, GBA65_11785.
- Tetrahydrofolate <=> 10-Formyltetrahydrofolate. L-Methionyl-tRNA + 10-Formyltetrahydrofolate <=> Tetrahydrofolate + N-Formylmethionyl-tRNA (R03940, EC 2.1.2.9). Catalysed by methionyl-tRNA formyltransferase: fmt (GBA65_10360).
- Tetrahydrofolate <=> 5,10-Methenyltetrahydrofolate. 5'-Phosphoribosylglycinamide + 5,10-Methenyltetrahydrofolate + H2O <=> 5'-Phosphoribosyl-N-formylglycinamide + Tetrahydrofolate (R04326, EC 2.1.2.2). Catalysed by phosphoribosylglycinamide formyltransferase 1: purN.
- Thiosulfate <=> Sulfite. Thiosulfate + Cyanide ion <=> Sulfite + Thiocyanate (R01931, EC 2.8.1.1). Catalysed by thiosulfate/3-mercaptopyruvate sulfurtransferase: GBA65_05290.
- Adenosine <=> Adenine. Adenosine + Orthophosphate <=> Adenine + alpha-D-Ribose 1-phosphate (R01561, EC 2.4.2.1). Catalysed by purine-nucleoside/S-methyl-5'-thioadenosine phosphorylase / adenosine deaminase: GBA65_10240.
- AMP <=> Adenine. AMP + Diphosphate <=> Adenine + 5-Phospho-alpha-D-ribose 1-diphosphate (R00190, EC 2.4.2.7). Catalysed by adenine phosphoribosyltransferase: GBA65_10665.
- dATP <=> dADP. dATP + Pyruvate <=> dADP + Phosphoenolpyruvate (R01138, EC 2.7.1.40). Catalysed by pyruvate kinase: pyk.
- dADP <=> dAMP. ATP + dAMP <=> ADP + dADP (R01547, EC 2.7.4.3). Catalysed by adenylate kinase: GBA65_01010, GBA65_05740.
- dAMP <=> Deoxyadenosine. dAMP + H2O <=> Deoxyadenosine + Orthophosphate (R02088, EC 3.1.3.5). Catalysed by 5'-nucleotidase: GBA65_03975; 5'-nucleotidase: GBA65_01575; 5'/3'-nucleotidase: surE.
- Methanesulfonic acid <=> Sulfite. Methanesulfonic acid + Reduced FMN + Oxygen <=> FMN + Sulfite + H2O + Formaldehyde (R10206, EC 1.14.14.34, 1.14.14.5). Catalysed by FMN reductase: GBA65_13050.
- Cob(I)yrinate a,c diamide <=> Adenosyl cobyrinate a,c diamide. Cob(I)yrinate a,c diamide + ATP <=> Adenosyl cobyrinate a,c diamide + Triphosphate (R05220, EC 2.5.1.17). Catalysed by cob(I)alamin adenosyltransferase: GBA65_00550, GBA65_14635; cob(I)alamin adenosyltransferase: cobO.
- 1-(5'-Phosphoribosyl)-5-amino-4-imidazolecarboxamide <=> 5-Amino-4-imidazolecarboxyamide. 1-(5'-Phosphoribosyl)-5-amino-4-imidazolecarboxamide + Diphosphate <=> 5-Amino-4-imidazolecarboxyamide + 5-Phospho-alpha-D-ribose 1-diphosphate (R04378, EC 2.4.2.7). Catalysed by adenine phosphoribosyltransferase: GBA65_10665.
- IMP <=> Hypoxanthine. IMP + Diphosphate <=> Hypoxanthine + 5-Phospho-alpha-D-ribose 1-diphosphate (R01132, EC 2.4.2.8). Catalysed by hypoxanthine phosphoribosyltransferase: hpt.
- Dimethylallyl diphosphate <=> tRNA containing 6-isopentenyladenosine. Dimethylallyl diphosphate + tRNA adenine <=> Diphosphate + tRNA containing 6-isopentenyladenosine (R01122, EC 2.5.1.75). Catalysed by tRNA dimethylallyltransferase: GBA65_10690.
- 3-Methyl-2-oxobutanoic acid <=> L-Valine. L-Valine + H2O + NAD+ <=> 3-Methyl-2-oxobutanoic acid + Ammonia + NADH + H+ (R01434, EC 1.4.1.9). Catalysed by leucine dehydrogenase: GBA65_18355.
- 3-Methyl-2-oxobutanoic acid <=> [Dihydrolipoyllysine-residue (2-methylpropanoyl)transferase] S-(2-methylpropanoyl)dihydrolipoyllysine. 3-Methyl-2-oxobutanoic acid + Enzyme N6-(lipoyl)lysine <=> [Dihydrolipoyllysine-residue (2-methylpropanoyl)transferase] S-(2-methylpropanoyl)dihydrolipoyllysine + CO2 (R01701, EC 1.2.4.4). Catalysed by 2-oxoisovalerate dehydrogenase E1 component subunit alpha: GBA65_18385; 2-oxoisovalerate dehydrogenase E1 component subunit beta: GBA65_18380.
- 2-Oxobutanoate <=> 2-(alpha-Hydroxypropyl)thiamine diphosphate. 2-Oxobutanoate + Thiamin diphosphate <=> 2-(alpha-Hydroxypropyl)thiamine diphosphate + CO2 (R10996, EC 1.2.4.4). Catalysed by 2-oxoisovalerate dehydrogenase E1 component subunit alpha: GBA65_18385; 2-oxoisovalerate dehydrogenase E1 component subunit beta: GBA65_18380.
- 2-(alpha-Hydroxypropyl)thiamine diphosphate <=> Enzyme N6-(S-propyldihydrolipoyl)lysine. 2-(alpha-Hydroxypropyl)thiamine diphosphate + Enzyme N6-(lipoyl)lysine <=> Enzyme N6-(S-propyldihydrolipoyl)lysine + Thiamin diphosphate (R10997, EC 1.2.4.4). Catalysed by 2-oxoisovalerate dehydrogenase E1 component subunit alpha: GBA65_18385; 2-oxoisovalerate dehydrogenase E1 component subunit beta: GBA65_18380.
- (S)-3-Methyl-2-oxopentanoic acid <=> L-Isoleucine. L-Isoleucine + NAD+ + H2O <=> (S)-3-Methyl-2-oxopentanoic acid + Ammonia + NADH + H+ (R02196, EC 1.4.1.9). Catalysed by leucine dehydrogenase: GBA65_18355.
- (S)-3-Methyl-2-oxopentanoic acid <=> [Dihydrolipoyllysine-residue (2-methylpropanoyl)transferase] S-(2-methylbutanoyl)dihydrolipoyllysine. (S)-3-Methyl-2-oxopentanoic acid + Enzyme N6-(lipoyl)lysine <=> [Dihydrolipoyllysine-residue (2-methylpropanoyl)transferase] S-(2-methylbutanoyl)dihydrolipoyllysine + CO2 (R04225, EC 1.2.4.4). Catalysed by 2-oxoisovalerate dehydrogenase E1 component subunit alpha: GBA65_18385; 2-oxoisovalerate dehydrogenase E1 component subunit beta: GBA65_18380.
- D-Fructose <=> D-Fructose 6-phosphate. ATP + D-Fructose <=> ADP + D-Fructose 6-phosphate (R00760, EC 2.7.1.4). Catalysed by fructokinase: GBA65_05030.
- D-Fructose 1-phosphate <=> Glycerone phosphate. D-Fructose 1-phosphate <=> Glycerone phosphate + D-Glyceraldehyde (R02568, EC 4.1.2.13). Catalysed by fructose-bisphosphate aldolase, class I: GBA65_18460; fructose-bisphosphate aldolase, class II: GBA65_12530; fructose-bisphosphate aldolase, class I: GBA65_18090.
- beta-D-Glucose <=> beta-D-Glucose 6-phosphate. ATP + beta-D-Glucose <=> ADP + beta-D-Glucose 6-phosphate (R01600, EC 2.7.1.2). Catalysed by glucokinase: GBA65_01670, GBA65_13820.
- beta-D-Glucose <=> beta-D-Glucose 6-phosphate. Polyphosphate + beta-D-Glucose <=> Polyphosphate + beta-D-Glucose 6-phosphate (R02187, EC 2.7.1.63). Catalysed by polyphosphate glucokinase: GBA65_12210.
- CTP <=> CMP. CTP + H2O <=> CMP + Diphosphate (R00515, EC 3.6.1.-). Catalysed by nucleoside triphosphate pyrophosphatase: maf (GBA65_09955).
- CMP <=> Cytidine. CMP + H2O <=> Cytidine + Orthophosphate (R00511, EC 3.1.3.5). Catalysed by 5'-nucleotidase: GBA65_03975; 5'-nucleotidase: GBA65_01575; 5'/3'-nucleotidase: surE.
- Cytidine <=> Uridine. Cytidine + H2O <=> Uridine + Ammonia (R01878, EC 3.5.4.5). Catalysed by cytidine deaminase: GBA65_10100.
- Uracil <=> Cytosine. Cytosine + H2O <=> Uracil + Ammonia (R00974, EC 3.5.4.1). Catalysed by cytosine/creatinine deaminase: codA (GBA65_00655).
- Uracil <=> Pseudouridine 5'-phosphate. Uracil + D-Ribose 5-phosphate <=> Pseudouridine 5'-phosphate + H2O (R01055, EC 4.2.1.70). Catalysed by pseudouridylate synthase: GBA65_00945.
- CDP <=> CMP. ATP + CMP <=> ADP + CDP (R00512, EC 2.7.4.25). Catalysed by CMP/dCMP kinase: GBA65_10640.
- dUDP <=> dUMP. ATP + dUMP <=> ADP + dUDP (R02098, EC 2.7.4.9). Catalysed by dTMP kinase: tmk, GBA65_06995.
- dUMP <=> dCMP. dCMP + H2O <=> dUMP + Ammonia (R01663, EC 3.5.4.12). Catalysed by dCMP deaminase: GBA65_09455.
- 5-Aminopentanoate <=> D-Proline (R02825, EC 1.21.4.1). Catalysed by D-proline reductase (dithiol) PrdB: GBA65_05300.
- Cadaverine <=> 5-Aminopentanal. Cadaverine + H2O + Oxygen <=> 5-Aminopentanal + Ammonia + Hydrogen peroxide (R06740, EC 1.4.3.21). Catalysed by primary-amine oxidase: GBA65_03550.
- L-Pipecolate <=> Delta1-Piperideine-2-carboxylate. L-Pipecolate + NAD+ <=> Delta1-Piperideine-2-carboxylate + NADH + H+ (R02201, EC 1.5.1.1). Catalysed by 1-piperideine-2-carboxylate/1-pyrroline-2-carboxylate reductase [NAD(P)H]: GBA65_08750.
- L-Serine <=> 5,10-Methylenetetrahydromethanopterin. L-Serine + 5,6,7,8-Tetrahydromethanopterin <=> 5,10-Methylenetetrahydromethanopterin + Glycine + H2O (R09099, EC 2.1.2.1). Catalysed by glycine hydroxymethyltransferase: GBA65_09445.
- D-Glycerate <=> 2-Hydroxy-3-oxopropanoate. D-Glycerate + NAD+ <=> 2-Hydroxy-3-oxopropanoate + NADH + H+ (R01745, EC 1.1.1.60). Catalysed by 2-hydroxy-3-oxopropionate reductase: GBA65_04650.
- D-Glycerate <=> 2-Hydroxy-3-oxopropanoate. D-Glycerate + NADP+ <=> 2-Hydroxy-3-oxopropanoate + NADPH + H+ (R01747, EC 1.1.1.60). Catalysed by 2-hydroxy-3-oxopropionate reductase: GBA65_04650.
- Chitobiose <=> N-Acetyl-D-glucosamine. Chitobiose + H2O <=> 2 N-Acetyl-D-glucosamine (R00022, EC 3.2.1.52). Catalysed by beta-N-acetylhexosaminidase: GBA65_06690.
- Protochlorophyllide <=> Chlorophyllide. Chlorophyllide + Oxidized ferredoxin + 2 ADP + 2 Orthophosphate <=> Protochlorophyllide + Reduced ferredoxin + 2 ATP + 2 H2O (R06282, EC 1.3.7.7). Catalysed by light-independent protochlorophyllide reductase subunit B: GBA65_15965.
- L-Proline <=> 1-Pyrroline-2-carboxylate. L-Proline + NAD+ <=> 1-Pyrroline-2-carboxylate + NADH + H+ (R01246, EC 1.5.1.1). Catalysed by 1-piperideine-2-carboxylate/1-pyrroline-2-carboxylate reductase [NAD(P)H]: GBA65_08750.
- L-Proline <=> 1-Pyrroline-2-carboxylate. L-Proline + NADP+ <=> 1-Pyrroline-2-carboxylate + NADPH + H+ (R01249, EC 1.5.1.1). Catalysed by 1-piperideine-2-carboxylate/1-pyrroline-2-carboxylate reductase [NAD(P)H]: GBA65_08750.
- Hydroxyproline <=> L-1-Pyrroline-3-hydroxy-5-carboxylate. Hydroxyproline + NAD+ <=> L-1-Pyrroline-3-hydroxy-5-carboxylate + NADH + H+ (R03291, EC 1.5.1.2). Catalysed by pyrroline-5-carboxylate reductase: proC.
- Hydroxyproline <=> L-1-Pyrroline-3-hydroxy-5-carboxylate. Hydroxyproline + NADP+ <=> L-1-Pyrroline-3-hydroxy-5-carboxylate + NADPH + H+ (R03293, EC 1.5.1.2). Catalysed by pyrroline-5-carboxylate reductase: proC.
- UMP <=> UTP. UTP + H2O <=> UMP + Diphosphate (R00662, EC 3.6.1.-). Catalysed by nucleoside triphosphate pyrophosphatase: maf.
- UMP <=> Uridine. UMP + H2O <=> Uridine + Orthophosphate (R00963, EC 3.1.3.5). Catalysed by 5'-nucleotidase: GBA65_03975; 5'-nucleotidase: GBA65_01575; 5'/3'-nucleotidase: surE.
- UMP <=> Uracil. UMP + Diphosphate <=> Uracil + 5-Phospho-alpha-D-ribose 1-diphosphate (R00966, EC 2.4.2.9). Catalysed by uracil phosphoribosyltransferase: GBA65_09450.
- Thiamin diphosphate <=> Thiamin triphosphate. Thiamin diphosphate + ADP <=> Thiamin triphosphate + AMP (R11319, EC 2.7.4.3). Catalysed by adenylate kinase: GBA65_01010, GBA65_05740.
- Inositol 1-phosphate <=> myo-Inositol. Inositol 1-phosphate + H2O <=> myo-Inositol + Orthophosphate (R01185, EC 3.1.3.25). Catalysed by myo-inositol-1(or 4)-monophosphatase: GBA65_04880, GBA65_08415.
- Menaquinone <=> Menaquinol. Menaquinone + H+ + NADH <=> Menaquinol + NAD+ (R02964, EC 1.6.5.2). Catalysed by NAD(P)H dehydrogenase (quinone): wrbA (GBA65_13220); NAD(P)H dehydrogenase (quinone): GBA65_15355.
- 2-Polyprenyl-6-methoxy-1,4-benzoquinone <=> 2-Polyprenyl-3-methyl-6-methoxy-1,4-benzoquinone. 2-Polyprenyl-6-methoxy-1,4-benzoquinone + S-Adenosyl-L-methionine <=> 2-Polyprenyl-3-methyl-6-methoxy-1,4-benzoquinone + S-Adenosyl-L-homocysteine (R08774). Catalysed by demethylmenaquinone methyltransferase / 2-methoxy-6-polyprenyl-1,4-benzoquinol methylase: GBA65_06800.
- Links Ubiquinol and Ubiquinone. 2 Ubiquinol + Oxygen + 4 H+ <=> 2 Ubiquinone + 2 H2O + 4 H+ (R11325, EC 7.1.1.7). Catalysed by cytochrome bd ubiquinol oxidase subunit I: GBA65_03740, GBA65_03760, GBA65_07650; cytochrome bd ubiquinol oxidase subunit II: cydB (GBA65_07645).
- UDP-N-acetylmuramoyl-L-alanyl-gamma-D-glutamyl-meso-2,6-diaminopimelate <=> UDP-N-acetylmuramoyl-L-alanyl-D-glutamyl-6-carboxy-L-lysyl-D-alanyl-D-alanine. ATP + UDP-N-acetylmuramoyl-L-alanyl-gamma-D-glutamyl-meso-2,6-diaminopimelate + D-Alanyl-D-alanine <=> ADP + Orthophosphate + UDP-N-acetylmuramoyl-L-alanyl-D-glutamyl-6-carboxy-L-lysyl-D-alanyl-D-alanine (R04617, EC 6.3.2.10). Catalysed by UDP-N-acetylmuramoyl-tripeptide--D-alanyl-D-alanine ligase: murF (GBA65_10180).
- UDP-N-acetylmuramoyl-L-alanyl-D-glutamyl-6-carboxy-L-lysyl-D-alanyl-D-alanine <=> Undecaprenyl-diphospho-N-acetylmuramoyl-L-alanyl-D-glutamyl-meso-2,6-diaminopimeloyl-D-alanyl-D-alanine. UDP-N-acetylmuramoyl-L-alanyl-D-glutamyl-6-carboxy-L-lysyl-D-alanyl-D-alanine + di-trans,poly-cis-Undecaprenyl phosphate <=> UMP + Undecaprenyl-diphospho-N-acetylmuramoyl-L-alanyl-D-glutamyl-meso-2,6-diaminopimeloyl-D-alanyl-D-alanine (R05630, EC 2.7.8.13). Catalysed by phospho-N-acetylmuramoyl-pentapeptide-transferase: GBA65_10185.
- Undecaprenyl-diphospho-N-acetylmuramoyl-L-alanyl-D-glutamyl-meso-2,6-diaminopimeloyl-D-alanyl-D-alanine <=> Undecaprenyl-diphospho-N-acetylmuramoyl-(N-acetylglucosamine)-L-alanyl-D-glutamyl-meso-2,6-diaminopimeloyl-D-alanyl-D-alanine. Undecaprenyl-diphospho-N-acetylmuramoyl-L-alanyl-D-glutamyl-meso-2,6-diaminopimeloyl-D-alanyl-D-alanine + UDP-N-acetyl-alpha-D-glucosamine <=> Undecaprenyl-diphospho-N-acetylmuramoyl-(N-acetylglucosamine)-L-alanyl-D-glutamyl-meso-2,6-diaminopimeloyl-D-alanyl-D-alanine + UDP (R05032, EC 2.4.1.227). Catalysed by UDP-N-acetylglucosamine--N-acetylmuramyl-(pentapeptide) pyrophosphoryl-undecaprenol N-acetylglucosamine transferase: GBA65_10205.
- Sucrose <=> D-Glucose + D-Fructose. Sucrose + H2O <=> D-Fructose + D-Glucose (R00801, EC 3.2.1.20). Catalysed by alpha-glucosidase: GBA65_02920.
- UDP-glucose <=> alpha,alpha'-Trehalose 6-phosphate. UDP-glucose + alpha-D-Glucose 6-phosphate <=> UDP + alpha,alpha'-Trehalose 6-phosphate (R02737, EC 2.4.1.15). Catalysed by trehalose 6-phosphate synthase: GBA65_03670.
- alpha,alpha'-Trehalose 6-phosphate <=> alpha,alpha-Trehalose. alpha,alpha'-Trehalose 6-phosphate + H2O <=> alpha,alpha-Trehalose + Orthophosphate (R02778, EC 3.1.3.12). Catalysed by trehalose 6-phosphate phosphatase: otsB (GBA65_01675), otsB (GBA65_03680).
- D-Glucuronolactone <=> D-Glucarate. D-Glucuronolactone + NAD+ + 2 H2O <=> D-Glucarate + NADH + H+ (R02957, EC 1.2.1.3). Catalysed by aldehyde dehydrogenase (NAD+): GBA65_08300.
- 2,5-Dioxopentanoate <=> 2-Oxoglutarate. 2,5-Dioxopentanoate + NAD+ + H2O <=> 2-Oxoglutarate + NADH + H+ (R11768, EC 1.2.1.-). Catalysed by alpha-ketoglutaric semialdehyde dehydrogenase: GBA65_08945.
- 3-Dehydro-L-gulonate <=> 3-Dehydro-L-gulonate 6-phosphate. 3-Dehydro-L-gulonate + ATP <=> 3-Dehydro-L-gulonate 6-phosphate + ADP (R07127, EC 2.7.1.53). Catalysed by L-xylulokinase: GBA65_18080.
- L-Xylulose <=> L-Xylulose 5-phosphate. ATP + L-Xylulose <=> ADP + L-Xylulose 5-phosphate (R01901, EC 2.7.1.53). Catalysed by L-xylulokinase: GBA65_18080.
- Indole-3-acetaldehyde <=> Indole-3-acetate. Indole-3-acetaldehyde + NAD+ + H2O <=> Indole-3-acetate + NADH + H+ (R02678, EC 1.2.1.3). Catalysed by aldehyde dehydrogenase (NAD+): GBA65_08300.
- (Indol-3-yl)acetamide <=> Indole-3-acetate. (Indol-3-yl)acetamide + H2O <=> Indole-3-acetate + Ammonia (R03096, EC 3.5.1.4). Catalysed by amidase: GBA65_08565, GBA65_09275.
- (Indol-3-yl)acetamide <=> 3-Indoleacetonitrile. (Indol-3-yl)acetamide <=> 3-Indoleacetonitrile + H2O (R04020, EC 4.2.1.84). Catalysed by nitrile hydratase subunit alpha: nthA (GBA65_04820).
- Formylanthranilate <=> Anthranilate. Formylanthranilate + H2O <=> Formate + Anthranilate (R00988, EC 3.5.1.9). Catalysed by arylformamidase: GBA65_01690.
- 3-Hydroxyanthranilate <=> Cinnavalininate. 2 3-Hydroxyanthranilate + 4 Oxygen <=> Cinnavalininate + 2 Superoxide + 2 Hydrogen peroxide + 2 H+ (R02670, EC 1.11.1.6). Catalysed by catalase: GBA65_00875.
- Nicotinate D-ribonucleotide <=> Nicotinate. Nicotinate D-ribonucleotide + Diphosphate + ADP + Orthophosphate <=> Nicotinate + 5-Phospho-alpha-D-ribose 1-diphosphate + ATP + H2O + H+ (R01724, EC 6.3.4.21). Catalysed by nicotinate phosphoribosyltransferase: GBA65_11745.
- Nicotinate D-ribonucleotide <=> Deamino-NAD+. Deamino-NAD+ + H2O <=> AMP + Nicotinate D-ribonucleotide (R03004, EC 3.6.1.22). Catalysed by NAD+ diphosphatase: nudC (GBA65_16540).
- Nicotinate D-ribonucleotide <=> Nicotinate D-ribonucleoside. Nicotinate D-ribonucleotide + H2O <=> Nicotinate D-ribonucleoside + Orthophosphate (R03346, EC 3.1.3.5). Catalysed by 5'-nucleotidase: GBA65_03975; 5'-nucleotidase: GBA65_01575; 5'/3'-nucleotidase: surE.
- NAD+ <=> Nicotinamide. NAD+ + Histone N6-acetyl-L-lysine + H2O <=> Nicotinamide + Histone-L-lysine + O-Acetyl-ADP-ribose + H+ (R10633, EC 2.3.1.286). Catalysed by NAD-dependent protein deacetylase/lipoamidase: GBA65_11175.
- NAD+ <=> Nicotinamide. NAD+ + Protein N6-acetyl-L-lysine + H2O <=> Nicotinamide + Protein lysine + O-Acetyl-ADP-ribose + H+ (R10634, EC 2.3.1.286). Catalysed by NAD-dependent protein deacetylase/lipoamidase: GBA65_11175.
- NAD+ <=> NADP+. NADPH + NAD+ + H+ <=> NADP+ + NADH + H+ (R13176, EC 7.1.1.1). Catalysed by proton-translocating NAD(P)+ transhydrogenase subunit alpha: GBA65_03810, GBA65_03815; proton-translocating NAD(P)+ transhydrogenase subunit beta: GBA65_03805.
- dGDP <=> dGTP. dGTP + Pyruvate <=> dGDP + Phosphoenolpyruvate (R01858, EC 2.7.1.40). Catalysed by pyruvate kinase: pyk.
- dGDP <=> dGMP. ATP + dGMP <=> ADP + dGDP (R02090, EC 2.7.4.8). Catalysed by guanylate kinase: GBA65_10320.
- dCDP <=> dCMP. ATP + dCMP <=> ADP + dCDP (R01665, EC 2.7.4.25). Catalysed by CMP/dCMP kinase: GBA65_10640.
- 4-Methyl-2-oxopentanoate <=> L-Leucine. L-Leucine + H2O + NAD+ <=> 4-Methyl-2-oxopentanoate + Ammonia + NADH + H+ (R01088, EC 1.4.1.9). Catalysed by leucine dehydrogenase: GBA65_18355.
- Links Enzyme N6-(lipoyl)lysine + 4-Methyl-2-oxopentanoate and [Dihydrolipoyllysine-residue (2-methylpropanoyl)transferase] S-(3-methylbutanoyl)dihydrolipoyllysine. 4-Methyl-2-oxopentanoate + Enzyme N6-(lipoyl)lysine <=> [Dihydrolipoyllysine-residue (2-methylpropanoyl)transferase] S-(3-methylbutanoyl)dihydrolipoyllysine + CO2 (R01702, EC 1.2.4.4). Catalysed by 2-oxoisovalerate dehydrogenase E1 component subunit alpha: GBA65_18385; 2-oxoisovalerate dehydrogenase E1 component subunit beta: GBA65_18380.
- L-Alanine <=> Pyruvate. L-Alanine + NAD+ + H2O <=> Pyruvate + Ammonia + NADH + H+ (R00396, EC 1.4.1.1). Catalysed by alanine dehydrogenase: ald (GBA65_04055), ald (GBA65_10595), ald (GBA65_20580); alanine dehydrogenase: GBA65_17685.
- L-Alanine <=> D-Alanine (R00401, EC 5.1.1.1). Catalysed by alanine racemase: alr (GBA65_14275).
- 2,3-Dihydroxytoluene <=> 2-Hydroxy-6-keto-2,4-heptadienoate. 2,3-Dihydroxytoluene + Oxygen <=> 2-Hydroxy-6-keto-2,4-heptadienoate (R04089, EC 1.13.11.2). Catalysed by catechol 2,3-dioxygenase: GBA65_17515; catechol 2,3-dioxygenase: GBA65_11245, GBA65_15350.
- Formate <=> CO2. Formate + NAD+ <=> H+ + CO2 + NADH (R00519, EC 1.17.1.9). Catalysed by formate dehydrogenase major subunit: GBA65_20165; formate dehydrogenase iron-sulfur subunit: GBA65_20155.
- 4-Guanidinobutanamide <=> 4-Guanidinobutanoate. 4-Guanidinobutanamide + H2O <=> 4-Guanidinobutanoate + Ammonia (R03180, EC 3.5.1.4). Catalysed by amidase: GBA65_08565, GBA65_09275.
- Indole <=> L-Tryptophan. L-Serine + Indole <=> L-Tryptophan + H2O (R00674, EC 4.2.1.20). Catalysed by tryptophan synthase beta chain: trpB; tryptophan synthase beta chain: GBA65_04000.
- Pyridoxal phosphate <=> Pyridoxamine phosphate. Pyridoxamine phosphate + H2O + Oxygen <=> Pyridoxal phosphate + Ammonia + Hydrogen peroxide (R00277, EC 1.4.3.5). Catalysed by pyridoxamine 5'-phosphate oxidase: pdxH.
- D-Gluconic acid <=> 6-Phospho-D-gluconate. ATP + D-Gluconic acid <=> ADP + 6-Phospho-D-gluconate (R01737, EC 2.7.1.12). Catalysed by gluconokinase: GBA65_09265.
- O-Phospho-L-serine <=> L-Cysteine. O-Phospho-L-serine + Hydrogen sulfide <=> L-Cysteine + Orthophosphate (R07274, EC 2.5.1.47). Catalysed by cysteine synthase: GBA65_18140.
- Thiamine <=> 5-(2-Hydroxyethyl)-4-methylthiazole + 4-Amino-5-hydroxymethyl-2-methylpyrimidine. Thiamine + H2O <=> 4-Amino-5-hydroxymethyl-2-methylpyrimidine + 5-(2-Hydroxyethyl)-4-methylthiazole + H+ (R02133, EC 3.5.99.2). Catalysed by thiaminase (transcriptional activator TenA): GBA65_02440, tenA (GBA65_02530).
- N-Formyl-4-amino-5-aminomethyl-2-methylpyrimidine <=> 4-Amino-5-aminomethyl-2-methylpyrimidine. N-Formyl-4-amino-5-aminomethyl-2-methylpyrimidine + H2O <=> 4-Amino-5-aminomethyl-2-methylpyrimidine + Formate (R11313, EC 3.5.1.-). Catalysed by formylaminopyrimidine deformylase / aminopyrimidine aminohydrolase: GBA65_02435.
- 4-Amino-5-aminomethyl-2-methylpyrimidine <=> 4-Amino-5-hydroxymethyl-2-methylpyrimidine. 4-Amino-5-aminomethyl-2-methylpyrimidine + H2O <=> 4-Amino-5-hydroxymethyl-2-methylpyrimidine + Ammonia (R09993, EC 3.5.99.2, 3.5.99.-). Catalysed by thiaminase (transcriptional activator TenA): GBA65_02440, tenA; formylaminopyrimidine deformylase / aminopyrimidine aminohydrolase: GBA65_02435.
- Thymine <=> Thymidine. Thymidine + Orthophosphate <=> Thymine + 2-Deoxy-D-ribose 1-phosphate (R01570, EC 2.4.2.4). Catalysed by thymidine phosphorylase: GBA65_15950.
- dTTP <=> dTMP. dTTP + H2O <=> dTMP + Diphosphate (R11323, EC 3.6.1.-). Catalysed by nucleoside triphosphate pyrophosphatase: maf.
- Thymidine <=> dTMP. dTMP + H2O <=> Thymidine + Orthophosphate (R01569, EC 3.1.3.5). Catalysed by 5'-nucleotidase: GBA65_03975; 5'-nucleotidase: GBA65_01575; 5'/3'-nucleotidase: surE.
- 3-Hydroxypimeloyl-CoA <=> 3-Oxopimeloyl-CoA. 3-Hydroxypimeloyl-CoA + NAD+ <=> 3-Oxopimeloyl-CoA + NADH + H+ (R05305, EC 1.1.1.35). Catalysed by 3-hydroxyacyl-CoA dehydrogenase: GBA65_06270.
- 3-Oxopimeloyl-CoA <=> Glutaryl-CoA. 3-Oxopimeloyl-CoA + CoA <=> Glutaryl-CoA + Acetyl-CoA (R05586, EC 2.3.1.16). Catalysed by acetyl-CoA acyltransferase: GBA65_06275, GBA65_15845.
- Biotin <=> Biotinyl-5'-AMP. ATP + Biotin <=> Diphosphate + Biotinyl-5'-AMP (R01074, EC 6.3.4.15). Catalysed by BirA family transcriptional regulator, biotin operon repressor / biotin---[acetyl-CoA-carboxylase] ligase: GBA65_14545.
- Biotinyl-5'-AMP <=> Holo-[carboxylase]. Biotinyl-5'-AMP + Apo-[carboxylase] <=> AMP + Holo-[carboxylase] (R05145, EC 6.3.4.15). Catalysed by BirA family transcriptional regulator, biotin operon repressor / biotin---[acetyl-CoA-carboxylase] ligase: GBA65_14545.
